Valine, leucine and isoleucine biosynthesis in Saccharomyces cerevisiae
Subsystem of Saccharomyces cerevisiae-O-971.673428820528 (SandraCastilloPriego/CarveFungi), a genome-scale metabolic model of Saccharomyces cerevisiae. It holds 7 reactions and 6 genes.
The model file names no subsystems; reactions are grouped by the subsystem or pathway that their identifiers have in BiGG, VMH, KEGG or MetaCyc, so a group may be only a fragment of its pathway.

1. (2R,3S)-3-isopropylmalate:NAD+ oxidoreductase (1.1.1.85)
   3-carboxy-2-hydroxy-4-methylpentanoate + NAD(1-) -> 3-carboxy-4-methyl-2-oxopentanoate + H+ + NADH(2-)  (cytosol)
   Genes: NP_009911.2
   KEGG R04426

2. pyruvate:2-oxobutanoate acetaldehydetransferase (decarboxylating) (2.2.1.6)
   2-oxobutanoate + H+ + pyruvate -> (S)-2-acetyl-2-hydroxybutanoate + CO2  (mitochondrion)
   Genes: NP_013826.1
   KEGG R08648

3. acetyl-CoA:3-methyl-2-oxobutanoate C-acetyltransferase (thioester-hydrolysing. carboxymethyl-forming);3-Carboxy-3-hydroxy-4-methylpentanoate 3-methyl-2-oxobutanoate-lyase (CoA-acetylating) (2.3.3.13)
   3-methyl-2-oxobutanoate + acetyl-CoA(4-) + H2O -> 3-carboxy-3-hydroxy-4-methylpentanoate + coenzyme A(4-)  (cytosol)
   Genes: NP_014295.1
   KEGG R01213

4. 2-Isopropylmalate hydro-lyase (4.2.1.33)
   3-carboxy-3-hydroxy-4-methylpentanoate <-> 2-isopropylmaleate(2-) + H2O + H+  (cytosol)
   Genes: NP_011506.1
   KEGG R03968

5. (R)-2.3-Dihydroxy-3-methylbutanoate hydro-lyase (4.2.1.9)
   (R)-2,3-dihydroxy-3-methylbutanoate -> 3-methyl-2-oxobutanoate + H2O  (mitochondrion)
   Genes: NP_012550.1
   KEGG R04441

6. acetyl-CoA:3-methyl-2-oxobutanoate C-acetyltransferase (thioester-hydrolysing. carboxymethyl-forming);3-Carboxy-3-hydroxy-4-methylpentanoate 3-methyl-2-oxobutanoate-lyase (CoA-acetylating) (2.3.3.13)
   3-methyl-2-oxobutanoate + acetyl-CoA(4-) + H2O -> 3-Carboxy-3-hydroxy-4-methylpentanoate + coenzyme A(4-)  (mitochondrion)
   Genes: NP_014751.1
   KEGG R01213

7. (R)-2.3-Dihydroxy-3-methylpentanoate hydro-lyase (4.2.1.9)
   (2R,3R)-2,3-dihydroxy-3-methylpentanoate -> (S)-3-methyl-2-oxopentanoate + H2O  (mitochondrion)
   Genes: NP_012550.1
   KEGG R05070

Genes: NP_009911.2, NP_013826.1, NP_014295.1, NP_014751.1, NP_011506.1, NP_012550.1